One subsystem of Lactobacillus johnsonii strain UMNLJ22 (Tjmoutinho/Lactobacillus), a genome-scale metabolic model of Lactobacillus johnsonii: 6 reactions and 2 genes.
The model file names no subsystems; reactions are grouped by the subsystem or pathway that their identifiers have in BiGG, VMH, KEGG or MetaCyc, so a group may be only a fragment of its pathway.

1. chenodeoxycholoyltaurine amidohydrolase, EC 3.5.1.24, 3.5.1.74
   H2O + Taurochenodeoxycholate <-> Taurine + Chenodiol  (cytosol)
   Genes: 33959_._306_._peg_._61

2. Taurocholate amidohydrolase, EC 3.5.1.24
   H2O + Taurocholate <-> Taurine + Cholate  (cytosol)
   Genes: 33959_._306_._peg_._61

3. Glycocholate amidohydrolase, EC 3.5.1.24
   H2O + Glycocholate <-> Glycine + Cholate  (cytosol)
   Genes: 33959_._306_._peg_._61

4. Glycochenodeoxycholate amidohydrolase, EC 3.5.1.24
   H2O + Glycochenodeoxycholate <-> Glycine + Chenodiol  (cytosol)
   Genes: 33959_._306_._peg_._61

5. 3alpha,7alpha,12alpha-trihydroxy-5beta-cholanoyl-CoA:propanoyl-CoA C-acyltransferase, EC 2.3.1.176
   Propionyl-CoA + Choloyl-CoA <-> CoA + 3alpha,7alpha,12alpha-Trihydroxy-5beta-24-oxocholestanoyl-CoA  (cytosol)
   Genes: 33959_._306_._peg_._1446

6. Propanoyl-CoA:acetyl-CoA C-acyltransferase, EC 2.3.1.176
   Propionyl-CoA + Chenodeoxycholoyl-CoA <-> CoA + 3alpha,7alpha-Dihydroxy-5beta-24-oxocholestanoyl-CoA  (cytosol)
   Genes: 33959_._306_._peg_._1446

Subsystem: Primary bile acid biosynthesis